# Porphyrin metabolism - Prochlorococcus marinus MIT 9313
KEGG pathway pmt00860
Organism: Prochlorococcus marinus MIT 9313 (Prokaryotes > Bacteria > Cyanobacteriota > Prochlorococcus)
Derived from the reference map by orthology, which does not show that the pathway is active here.
Class: Metabolism > Metabolism of cofactors and vitamins

Porphyrins are a group of chemical compounds with the backbone ring structure consisting of four linked pyrrole units. Metal complexes of porphyrins, as well as those of corrinoids with the one-carbon shorter ring structure, play important biological roles. They include iron-containing heme, magnesium-containing chlorophyll, nickel-containing coenzyme F430 and cobalt-containing cobamide (such as vitamin B12 coenzyme) as shown in this map.

Heme biosynthesis, plants and bacteria, glutamate => heme (module M00121, complete in this genome):
Step 1: L-Glutamate => L-Glutamyl-tRNA(Glu). tRNA(Glu) + L-Glutamate + ATP <=> L-Glutamyl-tRNA(Glu) + Diphosphate + AMP (R05578, EC 6.1.1.17). Catalysed by glutamyl-tRNA synthetase: PMT_1308, PMT_1394.
Step 2: L-Glutamyl-tRNA(Glu) => (S)-4-Amino-5-oxopentanoate. L-Glutamyl-tRNA(Glu) + NADPH + H+ <=> (S)-4-Amino-5-oxopentanoate + tRNA(Glu) + NADP+ (R04109, EC 1.2.1.70). Catalysed by glutamyl-tRNA reductase: PMT_0567.
Step 3: (S)-4-Amino-5-oxopentanoate => 5-Aminolevulinate. 5-Aminolevulinate <=> (S)-4-Amino-5-oxopentanoate (R02272, EC 5.4.3.8). Catalysed by glutamate-1-semialdehyde 2,1-aminomutase: PMT_0103, PMT_1296.
Step 4: 5-Aminolevulinate => Porphobilinogen. 2 5-Aminolevulinate <=> Porphobilinogen + 2 H2O (R00036, EC 4.2.1.24). Catalysed by porphobilinogen synthase: PMT_1547.
Step 5: Porphobilinogen => Hydroxymethylbilane. 4 Porphobilinogen + H2O <=> Hydroxymethylbilane + 4 Ammonia (R00084, EC 2.5.1.61). Catalysed by hydroxymethylbilane synthase: PMT_1273.
Step 6: Hydroxymethylbilane => Uroporphyrinogen III. Hydroxymethylbilane <=> Uroporphyrinogen III + H2O (R03165, EC 4.2.1.75). Catalysed by uroporphyrinogen-III synthase: PMT_1966.
Step 7: Uroporphyrinogen III => Coproporphyrinogen III. Uroporphyrinogen III <=> Coproporphyrinogen III + 4 CO2 (R03197, EC 4.1.1.37). Catalysed by uroporphyrinogen decarboxylase: PMT_0445.
Step 8: Coproporphyrinogen III => Protoporphyrinogen IX. Coproporphyrinogen III + Oxygen <=> Protoporphyrinogen IX + 2 CO2 + 2 H2O (R03220, EC 1.3.3.3). Catalysed by coproporphyrinogen III oxidase: PMT_1706.
Step 9: Protoporphyrinogen IX => Protoporphyrin. Protoporphyrinogen IX + 3 Acceptor <=> Protoporphyrin + 3 Reduced acceptor (R12605, EC 1.3.99.-). Catalysed by protoporphyrinogen IX oxidase: PMT_0725.
Step 10: Protoporphyrin => Heme. Protoporphyrin + Fe2+ <=> Heme + 2 H+ (R00310, EC 4.98.1.1). Catalysed by protoporphyrin/coproporphyrin ferrochelatase: PMT_1240.

Cobalamin biosynthesis, anaerobic, uroporphyrinogen III => sirohydrochlorin => cobyrinate a,c-diamide (module M00924, partly present):
Step 1: Uroporphyrinogen III => Precorrin 2. 2 S-Adenosyl-L-methionine + Uroporphyrinogen III <=> 2 S-Adenosyl-L-homocysteine + Precorrin 2 (R03194, EC 2.1.1.107). Catalysed by uroporphyrin-III C-methyltransferase: PMT_2237.
Step 2: Precorrin 2 => Sirohydrochlorin. Reaction R03947. No gene is listed for this step.
Step 3: Sirohydrochlorin => Cobalt-sirohydrochlorin. Sirohydrochlorin + Cobalt ion <=> Cobalt-sirohydrochlorin + 2 H+ (R05807, EC 4.99.1.3). Catalysed by sirohydrochlorin cobaltochelatase: PMT_0901.
Step 4: Cobalt-sirohydrochlorin => Cobalt-factor III. Cobalt-sirohydrochlorin + S-Adenosyl-L-methionine <=> Cobalt-factor III + S-Adenosyl-L-homocysteine (R05808, EC 2.1.1.151). Catalysed by precorrin-2/cobalt-factor-2 C20-methyltransferase: PMT_0198.
Step 5: Cobalt-factor III => Cobalt-precorrin 4. S-Adenosyl-L-methionine + Cobalt-factor III + Reduced acceptor <=> S-Adenosyl-L-homocysteine + Cobalt-precorrin 4 + Acceptor (R11580, EC 2.1.1.272). Catalysed by cobalt-precorrin 5A hydrolase / cobalt-factor III methyltransferase / precorrin-3B C17-methyltransferase: PMT_1772.
Step 6: Cobalt-precorrin 4 => Cobalt-precorrin 5A. Cobalt-precorrin 4 + S-Adenosyl-L-methionine <=> Cobalt-precorrin 5A + S-Adenosyl-L-homocysteine (R05810, EC 2.1.1.271). Catalysed by precorrin-4/cobalt-precorrin-4 C11-methyltransferase: PMT_1325.
Step 7: Cobalt-precorrin 5A => Cobalt-precorrin 5B. Cobalt-precorrin 5A + H2O <=> Cobalt-precorrin 5B + Acetaldehyde (R07772, EC 3.7.1.12). Catalysed by cobalt-precorrin 5A hydrolase / cobalt-factor III methyltransferase / precorrin-3B C17-methyltransferase: PMT_1772.
Step 8: Cobalt-precorrin 5B => Cobalt-precorrin 6. Cobalt-precorrin 5B + S-Adenosyl-L-methionine <=> Cobalt-precorrin 6 + S-Adenosyl-L-homocysteine (R07773, EC 2.1.1.195). Catalysed by cobalt-precorrin-5B (C1)-methyltransferase: PMT_0044.
Step 9: Cobalt-precorrin 6 => Cobalt-dihydro-precorrin 6. Cobalt-precorrin 6 + NADH + H+ <=> Cobalt-dihydro-precorrin 6 + NAD+ (R05812, EC 1.3.1.106). Catalysed by precorrin-6A/cobalt-precorrin-6A reductase: PMT_1264.
Step 10: Cobalt-dihydro-precorrin 6 => Cobalt-precorrin 7. Cobalt-dihydro-precorrin 6 + S-Adenosyl-L-methionine <=> Cobalt-precorrin 7 + S-Adenosyl-L-homocysteine + CO2 (R07774, EC 2.1.1.196). Catalysed by precorrin-6B C5,15-methyltransferase / cobalt-precorrin-6B C5,C15-methyltransferase: PMT_0370.
Step 11: Cobalt-precorrin 7 => Cobalt-precorrin 8. Cobalt-precorrin 7 + S-Adenosyl-L-methionine <=> Cobalt-precorrin 8 + S-Adenosyl-L-homocysteine (R07775, EC 2.1.1.289). Catalysed by precorrin-6B C5,15-methyltransferase / cobalt-precorrin-6B C5,C15-methyltransferase: PMT_0370.
Step 12: Cobalt-precorrin 8 <=> Cobyrinate (R05814, EC 5.4.99.60). Catalysed by precorrin-8X/cobalt-precorrin-8 methylmutase: PMT_0075.
Step 13: Cobyrinate => Cob(II)yrinate a,c diamide. Cobyrinate + 2 L-Glutamine + 2 ATP + 2 H2O <=> Cob(II)yrinate a,c diamide + 2 L-Glutamate + 2 ADP + 2 Orthophosphate (R05815, EC 6.3.5.11). Catalysed by cobyrinic acid a,c-diamide synthase: PMT_1104.

Cobalamin biosynthesis, aerobic, uroporphyrinogen III => precorrin 2 => cobyrinate a,c-diamide (module M00925, partly present):
Step 1: Uroporphyrinogen III => Precorrin 2. Reaction R03194 (PMT_2237), as in step 1 of module M00924.
Step 2: Precorrin 2 => Precorrin 3A. S-Adenosyl-L-methionine + Precorrin 2 <=> S-Adenosyl-L-homocysteine + Precorrin 3A + H+ (R03948, EC 2.1.1.130). Catalysed by precorrin-2/cobalt-factor-2 C20-methyltransferase: PMT_0198.
Step 3: Precorrin 3A => Precorrin 3B. Reaction R05217. No gene is listed for this step.
Step 4: Precorrin 3B => Precorrin 4. S-Adenosyl-L-methionine + Precorrin 3B <=> S-Adenosyl-L-homocysteine + Precorrin 4 (R05180, EC 2.1.1.131). Catalysed by cobalt-precorrin 5A hydrolase / cobalt-factor III methyltransferase / precorrin-3B C17-methyltransferase: PMT_1772.
Step 5: Precorrin 4 => Precorrin 5. S-Adenosyl-L-methionine + Precorrin 4 <=> S-Adenosyl-L-homocysteine + Precorrin 5 (R05181, EC 2.1.1.133). Catalysed by precorrin-4/cobalt-precorrin-4 C11-methyltransferase: PMT_1325.
Step 6: Precorrin 5 => Precorrin 6X. Reaction R05219. No gene is listed for this step.
Step 7: Precorrin 6X => Precorrin 6Y. Precorrin 6Y + NADP+ <=> Precorrin 6X + NADPH + H+ (R05150, EC 1.3.1.54). Catalysed by precorrin-6A/cobalt-precorrin-6A reductase: PMT_1264.
Step 8: Precorrin 6Y => Precorrin 8X. 2 S-Adenosyl-L-methionine + Precorrin 6Y <=> 2 S-Adenosyl-L-homocysteine + Precorrin 8X + CO2 (R05149, EC 2.1.1.132). Catalysed by precorrin-6B C5,15-methyltransferase / cobalt-precorrin-6B C5,C15-methyltransferase: PMT_0370.
Step 9: Precorrin 8X <=> Hydrogenobyrinate (R05177, EC 5.4.99.61). Catalysed by precorrin-8X/cobalt-precorrin-8 methylmutase: PMT_0075.
Step 10: Hydrogenobyrinate => Hydrogenobyrinate a,c diamide. Hydrogenobyrinate + 2 L-Glutamine + 2 ATP + 2 H2O <=> Hydrogenobyrinate a,c diamide + 2 Orthophosphate + 2 L-Glutamate + 2 ADP (R05224, EC 6.3.5.9). Catalysed by cobyrinic acid a,c-diamide synthase: PMT_1104.
Step 11: Hydrogenobyrinate a,c diamide => Cob(II)yrinate a,c diamide. Hydrogenobyrinate a,c diamide + Cobalt ion + ATP + H2O <=> Cob(II)yrinate a,c diamide + Orthophosphate + ADP + H+ (R05227, EC 6.6.1.2). Catalysed by cobaltochelatase CobN: PMT_0727.

Cobalamin biosynthesis, cobyrinate a,c-diamide => cobalamin (module M00122, partly present):
Step 1: Cob(II)yrinate a,c diamide => Adenosyl cobyrinate a,c diamide. 2 ATP + 2 Cob(II)yrinate a,c diamide + [Reduced NADPH---hemoprotein reductase] <=> 2 Triphosphate + 2 Adenosyl cobyrinate a,c diamide + [Oxidized NADPH---hemoprotein reductase] (R12184, EC 2.5.1.17). Catalysed by cob(I)alamin adenosyltransferase: PMT_1829; cob(I)alamin adenosyltransferase: PMT_1243, PMT_1718.
Step 2: Adenosyl cobyrinate a,c diamide => Adenosyl cobyrinate hexaamide. Adenosyl cobyrinate a,c diamide + 4 L-Glutamine + 4 ATP + 4 H2O <=> Adenosyl cobyrinate hexaamide + 4 L-Glutamate + 4 Orthophosphate + 4 ADP (R05225, EC 6.3.5.10). Catalysed by adenosylcobyric acid synthase: PMT_1183.
Step 3: Adenosyl cobyrinate hexaamide => Adenosyl cobinamide. ATP + Adenosyl cobyrinate hexaamide + (R)-1-Aminopropan-2-ol <=> ADP + Orthophosphate + Adenosyl cobinamide (R07302, EC 6.3.1.10). Catalysed by adenosylcobinamide-phosphate synthase: PMT_0312.
Step 4: Adenosyl cobinamide => Adenosyl cobinamide phosphate. Adenosyl cobinamide + ATP <=> Adenosyl cobinamide phosphate + ADP (R05221, EC 2.7.1.156). Catalysed by adenosylcobinamide kinase / adenosylcobinamide-phosphate guanylyltransferase: PMT_0749. Alternatively: Adenosyl cobinamide + GTP <=> Adenosyl cobinamide phosphate + GDP (R06558, EC 2.7.1.156). Catalysed by adenosylcobinamide kinase / adenosylcobinamide-phosphate guanylyltransferase: PMT_0749.
Alternative to steps 3-4: Adenosyl cobyrinate hexaamide => Adenosyl cobinamide phosphate. Adenosyl cobyrinate hexaamide + D-1-Aminopropan-2-ol O-phosphate + ATP <=> Adenosyl cobinamide phosphate + ADP + Orthophosphate (R06529, EC 6.3.1.10). Catalysed by adenosylcobinamide-phosphate synthase: PMT_0312.
Step 5: Adenosyl cobinamide phosphate => Adenosine-GDP-cobinamide. Adenosyl cobinamide phosphate + GTP <=> Adenosine-GDP-cobinamide + Diphosphate (R05222, EC 2.7.7.62). Catalysed by adenosylcobinamide kinase / adenosylcobinamide-phosphate guanylyltransferase: PMT_0749.
Step 6: New starting compound: Dimethylbenzimidazole => N1-(5-Phospho-alpha-D-ribosyl)-5,6-dimethylbenzimidazole. Reaction R04148. No gene is listed for this step.
Step 7: N1-(5-Phospho-alpha-D-ribosyl)-5,6-dimethylbenzimidazole => alpha-Ribazole. Reaction R04594. No gene is listed for this step.
Step 8: Adenosine-GDP-cobinamide + alpha-Ribazole => Cobamide coenzyme. Cobamide coenzyme + GMP <=> Adenosine-GDP-cobinamide + alpha-Ribazole (R05223, EC 2.7.8.26). Catalysed by adenosylcobinamide-GDP ribazoletransferase: PMT_1861.

Further reactions:
Coproporphyrin III => Fe-coproporphyrin III. Fe-coproporphyrin III + 2 H+ <=> Coproporphyrin III + Fe2+ (R11329, EC 4.99.1.9). Catalysed by protoporphyrin/coproporphyrin ferrochelatase: PMT_1240.
Cob(I)yrinate a,c diamide => Adenosyl cobyrinate a,c diamide. Cob(I)yrinate a,c diamide + ATP <=> Adenosyl cobyrinate a,c diamide + Triphosphate (R05220, EC 2.5.1.17). Catalysed by cob(I)alamin adenosyltransferase: PMT_1829; cob(I)alamin adenosyltransferase: PMT_1243, PMT_1718.
Uroporphyrinogen I => Coproporphyrinogen I. Uroporphyrinogen I <=> Coproporphyrinogen I + 4 CO2 (R04972, EC 4.1.1.37). Catalysed by uroporphyrinogen decarboxylase: PMT_0445.
Protoporphyrin => Magnesium protoporphyrin. ATP + Protoporphyrin + Magnesium cation + H2O <=> ADP + Orthophosphate + Magnesium protoporphyrin + 2 H+ (R03877, EC 6.6.1.1). Catalysed by magnesium chelatase subunit H: PMT_0815; magnesium chelatase subunit D: PMT_1887; magnesium chelatase subunit I: PMT_1135.
Magnesium protoporphyrin => Magnesium protoporphyrin monomethyl ester. S-Adenosyl-L-methionine + Magnesium protoporphyrin <=> S-Adenosyl-L-homocysteine + Magnesium protoporphyrin monomethyl ester (R04237, EC 2.1.1.11). Catalysed by magnesium-protoporphyrin O-methyltransferase: PMT_2040.
Magnesium protoporphyrin monomethyl ester => 13(1)-Hydroxy-magnesium-protoporphyrin IX 13-monomethyl ester. Magnesium protoporphyrin monomethyl ester + NADPH + H+ + Oxygen <=> 13(1)-Hydroxy-magnesium-protoporphyrin IX 13-monomethyl ester + NADP+ + H2O (R06265, EC 1.14.13.81). Catalysed by magnesium-protoporphyrin IX monomethyl ester (oxidative) cyclase: PMT_2196.
13(1)-Hydroxy-magnesium-protoporphyrin IX 13-monomethyl ester => 13(1)-Oxo-magnesium-protoporphyrin IX 13-monomethyl ester. 13(1)-Hydroxy-magnesium-protoporphyrin IX 13-monomethyl ester + NADPH + H+ + Oxygen <=> 13(1)-Oxo-magnesium-protoporphyrin IX 13-monomethyl ester + NADP+ + 2 H2O (R06266, EC 1.14.13.81). Catalysed by magnesium-protoporphyrin IX monomethyl ester (oxidative) cyclase: PMT_2196.
13(1)-Oxo-magnesium-protoporphyrin IX 13-monomethyl ester => Divinylprotochlorophyllide. 13(1)-Oxo-magnesium-protoporphyrin IX 13-monomethyl ester + NADPH + H+ + Oxygen <=> Divinylprotochlorophyllide + NADP+ + 2 H2O (R06267, EC 1.14.13.81). Catalysed by magnesium-protoporphyrin IX monomethyl ester (oxidative) cyclase: PMT_2196.
Protochlorophyllide => Chlorophyllide. Chlorophyllide + NADP+ <=> Protochlorophyllide + NADPH + H+ (R03845, EC 1.3.1.33). Catalysed by protochlorophyllide reductase: PMT_0480, PMT_0871, PMT_1218.
Chlorophyllide => Chlorophyll a. Chlorophyllide + Phytyl diphosphate <=> Chlorophyll a + Diphosphate (R06284, EC 2.5.1.62). Catalysed by chlorophyll/bacteriochlorophyll a synthase: PMT_0272.
Bacteriochlorophyllide b => Geranylgeranyl bacteriochlorophyllide b. Bacteriochlorophyllide b + Geranylgeranyl diphosphate <=> Geranylgeranyl bacteriochlorophyllide b + Diphosphate (R11517, EC 2.5.1.133). Catalysed by chlorophyll/bacteriochlorophyll a synthase: PMT_0272.
Geranylgeranyl bacteriochlorophyllide b => Bacteriochlorophyll b. Geranylgeranyl bacteriochlorophyllide b + 3 NADPH + 3 H+ <=> Bacteriochlorophyll b + 3 NADP+ (R11518, EC 1.3.1.111). Catalysed by geranylgeranyl diphosphate/geranylgeranyl-bacteriochlorophyllide a reductase: PMT_0577.
Bacteriochlorophyllide a => Geranylgeranyl bacteriochlorophyllide a. Geranylgeranyl diphosphate + Bacteriochlorophyllide a <=> Geranylgeranyl bacteriochlorophyllide a + Diphosphate (R11514, EC 2.5.1.133). Catalysed by chlorophyll/bacteriochlorophyll a synthase: PMT_0272.
Geranylgeranyl bacteriochlorophyllide a => Bacteriochlorophyll a. Bacteriochlorophyll a + 3 NADP+ <=> Geranylgeranyl bacteriochlorophyllide a + 3 NADPH + 3 H+ (R11226, EC 1.3.1.111). Catalysed by geranylgeranyl diphosphate/geranylgeranyl-bacteriochlorophyllide a reductase: PMT_0577.
Chlorophyllide b => Chlorophyll b. Chlorophyllide b + Phytyl diphosphate <=> Chlorophyll b + Diphosphate (R09067, EC 2.5.1.62). Catalysed by chlorophyll/bacteriochlorophyll a synthase: PMT_0272.
Protochlorophyllide => Chlorophyllide. Chlorophyllide + Oxidized ferredoxin + 2 ADP + 2 Orthophosphate <=> Protochlorophyllide + Reduced ferredoxin + 2 ATP + 2 H2O (R06282, EC 1.3.7.7). Catalysed by light-independent protochlorophyllide reductase subunit L: PMT_1217; light-independent protochlorophyllide reductase subunit N: PMT_1215; light-independent protochlorophyllide reductase subunit B: PMT_1216.
Divinylprotochlorophyllide => Divinyl chlorophyllide a. Divinyl chlorophyllide a + NADP+ <=> Divinylprotochlorophyllide + NADPH + H+ (R06286, EC 1.3.1.33). Catalysed by protochlorophyllide reductase: PMT_0480, PMT_0871, PMT_1218.
Biliverdin => (3Z)-Phycocyanobilin. Biliverdin + 4 Reduced ferredoxin <=> (3Z)-Phycocyanobilin + 4 Oxidized ferredoxin (R05817, EC 1.3.7.5). Catalysed by phycocyanobilin:ferredoxin oxidoreductase: PMT_0590.
Biliverdin => 15,16-Dihydrobiliverdin. Biliverdin + Reduced ferredoxin <=> 15,16-Dihydrobiliverdin + Oxidized ferredoxin (R05818, EC 1.3.7.2). Catalysed by 15,16-dihydrobiliverdin:ferredoxin oxidoreductase: PMT_1686.
15,16-Dihydrobiliverdin => (3Z)-Phycoerythrobilin. 15,16-Dihydrobiliverdin + Reduced ferredoxin <=> (3Z)-Phycoerythrobilin + Oxidized ferredoxin (R05819, EC 1.3.7.3). Catalysed by phycoerythrobilin:ferredoxin oxidoreductase: PMT_1687.
Heme => Heme O. Heme + H2O + trans,trans-Farnesyl diphosphate <=> Heme O + Diphosphate (R07411, EC 2.5.1.141). Catalysed by heme o synthase: PMT_1339.
Heme O => Heme A. Heme O + H2O + 2 Acceptor <=> Heme A + 2 Reduced acceptor (R07412, EC 1.17.99.9). Catalysed by heme a synthase: PMT_1340.
Heme => Biliverdin + Fe2+. Heme + 6 Reduced ferredoxin + 3 Oxygen + 6 H+ <=> Biliverdin + Fe2+ + CO + 6 Oxidized ferredoxin + 3 H2O (R11579, EC 1.14.15.20). Catalysed by heme oxygenase (biliverdin-producing, ferredoxin): PMT_1685.
Cob(I)alamin => Cobamide coenzyme. ATP + Cob(I)alamin <=> Triphosphate + Cobamide coenzyme (R01492, EC 2.5.1.17). Catalysed by cob(I)alamin adenosyltransferase: PMT_1829; cob(I)alamin adenosyltransferase: PMT_1243, PMT_1718.
Cobinamide => Adenosyl cobinamide. ATP + Cobinamide <=> Triphosphate + Adenosyl cobinamide (R07268, EC 2.5.1.17). Catalysed by cob(I)alamin adenosyltransferase: PMT_1829; cob(I)alamin adenosyltransferase: PMT_1243, PMT_1718.

Other genes on the map:
[EC:6.6.1.1]

Modules complete in this genome:
Heme biosynthesis, plants and bacteria, glutamate => heme (M00121)
